One subsystem of iJDZ836_nc12v7 (ModelSEED/ModelSEEDDatabase), a genome-scale metabolic model of Neurospora crassa OR74A: 4 reactions and 5 genes.

- L-threonine => 2-oxobutanoate + ammonia + H+ in the cytosol. THREDEHYD-RXN (EC 4.3.1.19), encoded by NCU02450.
- pyruvate + 2-oxobutanoate + H+ => 2-aceto-2-hydroxy-butanoate + CO2 in the cytosol. ACETOOHBUTSYN-RXN (EC 2.2.1.6), encoded by ilv-4 [NCU01666] and NCU07982.
- 2-aceto-2-hydroxy-butanoate + NADPH + H+ => 2,3-dihydroxy-3-methylvalerate + NADP+ in the cytosol. ACETOOHBUTREDUCTOISOM-RXN (EC 1.1.1.86), encoded by ilv-2 [NCU03608].
- 2,3-dihydroxy-3-methylvalerate => 2-keto-3-methyl-valerate + H2O in the cytosol. DIHYDROXYMETVALDEHYDRAT-RXN (EC 4.2.1.9), encoded by NCU04579.

Genes: NCU02450, ilv-4, NCU07982, NCU04579, ilv-2

Subsystem: L-isoleucine biosynthesis I (from threonine)